m9-EX_glyc_e5.0-deletion_crpContext_Model (extrevaro/e-merlin): genome-scale metabolic model of Escherichia coli str. K-12 substr. MG1655
File m9-EX_glyc_e5.0-deletion_crpContext_Model.xml in the GitHub repository extrevaro/e-merlin.

The model has 1577 reactions, 1805 metabolites and 1021 genes. Metabolites by compartment: cytosol 1039, periplasm 442, extracellular space 324.
The model file names no subsystems; reactions are grouped by the subsystem or pathway that their identifiers have in BiGG, VMH, KEGG or MetaCyc, so a group may be only a fragment of its pathway.

Subsystems (reactions, genes):
- Transport, Outer Membrane Porin: 270, 7
- Cofactor and Prosthetic Group Biosynthesis: 190, 171
- Glycerophospholipid metabolism: 146, 20
- Transport, Inner Membrane: 143, 137
- Alternate Carbon Metabolism: 118, 105
- Cell Envelope Biosynthesis: 97, 45
- Nucleotide Salvage Pathway: 93, 55
- Inorganic Ion Transport and Metabolism: 54, 62
- Lipopolysaccharide Biosynthesis / Recycling: 41, 42
- Membrane Lipid Metabolism: 38, 15
- Arginine and proline metabolism: 32, 36
- Oxidative Phosphorylation: 31, 66
- Murein Recycling: 27, 20
- Exchange and demand reactions: 24, 0
- Purine and Pyrimidine Biosynthesis: 22, 21
- Glycolysis / Gluconeogenesis: 21, 30
- Tyrosine, Tryptophan, and Phenylalanine Metabolism: 20, 23
- Threonine and Lysine Metabolism: 17, 18
- Transport, Outer Membrane: 16, 17
- Valine, leucine, and isoleucine metabolism: 15, 14
- tRNA charging: 12, 13
- Cysteine Metabolism: 12, 21
- Pentose phosphate pathway: 12, 15
- Murein Biosynthesis: 12, 10
- Citric Acid Cycle: 11, 17
- Glycine and Serine Metabolism: 11, 13
- Methionine Metabolism: 10, 13
- Histidine metabolism: 10, 9
- Nitrogen metabolism: 9, 9
- Pyruvate metabolism: 8, 21
- Alanine and Aspartate Metabolism: 8, 11
- Folate Metabolism: 6, 8
- Glutamate metabolism: 5, 9
- Anaplerotic Reactions: 5, 7
- Intracellular demand: 4, 0
- Methylglyoxal Metabolism: 4, 5
- Reactions with no subsystem: 4, 9
- Glyoxylate Metabolism: 4, 4
- Biomass and maintenance functions: 3, 2
- Benzoate degradation: 1, 1
- Alternate Carbon: 1, 1
- ROS Detoxification: 1, 2
- Glycine, serine and threonine metabolism: 1, 1
- Alternate Carbon and Nitrogen source, Amines and Polyamines Metabolism: 1, 1
- Other Amino Acid Metabolism: 1, 1
- Sulfite metabolism: 1, 1
- Iron uptake and metabolism: 1, 3
- Butanoate metabolism: 1, 2
- Glutathione metabolism: 1, 1
- Selenoamino acid metabolism: 1, 1
- Cofactor and Prosthetic Group Metabolism: 1, 4

Biomass reaction E. coli biomass objective function (iJO1366) - WT - with 53.95 GAM estimate: 0.000223 10-Formyltetrahydrofolate [cytosol] + 0.000223 2-Demethylmenaquinol 8 [cytosol] + 2.5e-05 [2Fe-2S] iron-sulfur cluster [cytosol] + 0.000248 [4Fe-4S] iron-sulfur cluster [cytosol] + 0.000223 5-Methyltetrahydrofolate [cytosol] + 0.000279 Acetyl-CoA [cytosol] + 0.000223 Adenosylcobalamin [cytosol] + 0.499149 L-Alanine [cytosol] + 0.000223 S-Adenosyl-L-methionine [cytosol] + 0.28742 L-Arginine [cytosol] + 0.234232 L-Asparagine [cytosol] + 0.234232 L-Aspartate [cytosol] + 54.12 ATP C10H12N5O13P3 [cytosol] + 0.000116 Bis-molybdopterin guanine dinucleotide [cytosol] + 2e-06 Biotin [cytosol] + 0.004952 Calcium [cytosol] + 0.000223 Chorismate [cytosol] + 0.004952 Chloride [cytosol] + 0.002944 Cardiolipin (tetrahexadecanoyl, n-C16:0) [periplasm] + 0.00229 Cardiolipin (tetrahexadec-9-enoyl, n-C16:1) [periplasm] + 0.00118 Cardiolipin (tetraoctadec-11-enoyl, n-C18:1) [periplasm] + 0.000168 Coenzyme A [cytosol] + 2.4e-05 Co2+ [cytosol] + 0.008151 Core oligosaccharide lipid A [extracellular space] + 0.129799 CTP C9H12N3O14P3 [cytosol] + 0.000674 Copper [cytosol] + 0.088988 L-Cysteine [cytosol] + 0.024805 DATP C10H12N5O12P3 [cytosol] + 0.025612 DCTP C9H12N3O13P3 [cytosol] + 0.025612 DGTP C10H12N5O13P3 [cytosol] + 0.024805 DTTP C10H13N2O14P3 [cytosol] + 0.000223 Enterochelin [cytosol] + 0.000223 Flavin adenine dinucleotide oxidized [cytosol] + 0.006388 Fe2+ [cytosol] + 0.007428 Iron (Fe3+) [cytosol] + 0.255712 L-Glutamine [cytosol] + 0.255712 L-Glutamate [cytosol] + 0.595297 Glycine [cytosol] + 0.154187 Glycogen C6H10O5 [cytosol] + 0.000223 Reduced glutathione [cytosol] + 0.209121 GTP C10H12N5O14P3 [cytosol] + 48.7529 H2O [cytosol] + 0.000223 Heme O C49H56FeN4O5 [cytosol] + 0.092056 L-Histidine [cytosol] + 0.282306 L-Isoleucine [cytosol] + 0.18569 Potassium [cytosol] + 0.437778 L-Leucine [cytosol] + 3e-06 Lipoate (protein bound) [cytosol] + 0.333448 L-Lysine [cytosol] + 3.1e-05 Malonyl CoA C24H33N7O19P3S [cytosol] + 0.149336 L-Methionine [cytosol] + 0.008253 Magnesium [cytosol] + 0.000223 5,10-Methylenetetrahydrofolate [cytosol] + 0.000658 Manganese [cytosol] + 7e-06 Molybdate [cytosol] + 7e-06 Molybdopterin cytosine dinucleotide [cytosol] + 7e-06 Molybdopterin guanine dinucleotide [cytosol] + 0.000223 Menaquinol 8 [cytosol] + 0.001345 Two linked disacharide tripeptide murein units (uncrosslinked, middle of chain) [periplasm] + 0.000605 Two disacharide linked murein units, tripeptide crosslinked tetrapeptide (A2pm->D-ala) (middle of chain) [periplasm] + 0.005381 Two linked disacharide tetrapeptide murein units (uncrosslinked, middle of chain) [periplasm] + 0.005448 Two disacharide linked murein units, tetrapeptide corsslinked tetrapeptide (A2pm->D-ala) (middle of chain) [periplasm] + 0.000673 Three disacharide linked murein units (tetrapeptide crosslinked tetrapeptide (A2pm->D-ala) & tetrapeptide corsslinked tetrapeptide (A2pm->D-ala)) (middle of chain) [periplasm] + 0.001787 Nicotinamide adenine dinucleotide [cytosol] + 4.5e-05 Nicotinamide adenine dinucleotide - reduced [cytosol] + 0.000112 Nicotinamide adenine dinucleotide phosphate [cytosol] + 0.000335 Nicotinamide adenine dinucleotide phosphate - reduced [cytosol] + 0.012379 Ammonium [cytosol] + 0.000307 Nickel [cytosol] + 0.012366 Phosphatidylethanolamine (dihexadecanoyl, n-C16:0) [cytosol] + 0.031798 Phosphatidylethanolamine (dihexadecanoyl, n-C16:0) [periplasm] + 0.009618 Phosphatidylethanolamine (dihexadec-9enoyl, n-C16:1) [cytosol] + 0.024732 Phosphatidylethanolamine (dihexadec-9enoyl, n-C16:1) [periplasm] + 0.004957 Phosphatidylethanolamine (dioctadec-11-enoyl, n-C18:1) [cytosol] + 0.012747 Phosphatidylethanolamine (dioctadec-11-enoyl, n-C18:1) [periplasm] + 0.005707 Phosphatidylglycerol (dihexadecanoyl, n-C16:0) [cytosol] + 0.004892 Phosphatidylglycerol (dihexadecanoyl, n-C16:0) [periplasm] + 0.004439 Phosphatidylglycerol (dihexadec-9-enoyl, n-C16:1) [cytosol] + 0.003805 Phosphatidylglycerol (dihexadec-9-enoyl, n-C16:1) [periplasm] + 0.002288 Phosphatidylglycerol (dioctadec-11-enoyl, n-C18:1) [cytosol] + 0.001961 Phosphatidylglycerol (dioctadec-11-enoyl, n-C18:1) [periplasm] + 0.180021 L-Phenylalanine [cytosol] + 0.000223 Protoheme C34H30FeN4O4 [cytosol] + 0.214798 L-Proline [cytosol] + 0.03327 Putrescine [cytosol] + 0.000223 Pyridoxal 5'-phosphate [cytosol] + 0.000223 Ubiquinol-8 [cytosol] + 0.000223 Riboflavin C17H20N4O6 [cytosol] + 0.209684 L-Serine [cytosol] + 0.000223 Siroheme C42H36FeN4O16 [cytosol] + 0.004126 Sulfate [cytosol] + 0.006744 Spermidine [cytosol] + 9.8e-05 Succinyl-CoA [cytosol] + 0.000223 5,6,7,8-Tetrahydrofolate [cytosol] + 0.000223 Thiamine diphosphate [cytosol] + 0.246506 L-Threonine [cytosol] + 0.055234 L-Tryptophan [cytosol] + 0.133993 L-Tyrosine [cytosol] + 5.5e-05 Undecaprenyl diphosphate [cytosol] + 0.140101 UTP C9H11N2O15P3 [cytosol] + 0.411184 L-Valine [cytosol] + 0.000324 Zinc [cytosol] => 53.95 ADP C10H12N5O10P2 [cytosol] + 53.95 H+ [cytosol] + 53.9459 Phosphate [cytosol] + 0.749831 Diphosphate [cytosol]